One subsystem of AGORA2 Salmonella enterica subsp enterica serovar Enteritidis str 607308 9, a genome-scale metabolic model of Salmonella enterica subsp enterica serovar Enteritidis str 607308 9, version 2.01: 30 reactions and 24 genes.

1. 3-deoxy-D-manno-octulosonic-acid 8-phosphate synthease, reversible, EC 2.5.1.55
   D-Arabinose 5-phosphate + Water + Phosphoenolpyruvate ⇌ 3-Deoxy-D-manno-octulosonate 8-phosphate + hydrogenphosphate  (cytosol)
   Genes: SEEE3089_RS38325
   MetaNetX MNXR3176

2. 3-deoxy-manno-octulosonate-8-phosphatase, EC 3.1.3.45
   Water + 3-Deoxy-D-manno-octulosonate 8-phosphate → 3-Deoxy-D-manno-2-octulosonate + hydrogenphosphate  (cytosol)
   Genes: SEEE3089_RS36960
   MetaNetX MNXR3175

3. 3-deoxy-manno-octulosonate cytidylyltransferase, EC 2.7.7.38
   CTP + 3-Deoxy-D-manno-2-octulosonate → CMP-3-deoxy-D-manno-octulosonate + Diphosphate  (cytosol)
   Genes: SEEE3089_RS25670
   MetaNetX MNXR69298

4. 3-deoxy-D-manno-octulosonic acid transferase, EC 2.4.99.13
   CMP-3-deoxy-D-manno-octulosonate + KDO-lipid IV(A) ⇌ CMP + proton + KDO(2)-lipid IV(A)  (cytosol)
   MetaNetX MNXR3620

5. Endotoxin Synthesis (lauroyl transferase), EC 2.3.1.-
   Dodecanoyl-ACP (n-C12:0ACP) + KDO(2)-lipid IV(A) → acyl carrier protein + KDO(2)-lipid IV(A) with laurate  (cytosol)
   Genes: SEEE3089_RS39005 or SEEE3089_RS34400 or SEEE3089_RS27840
   MetaNetX MNXR37169

6. Endotoxin Synthesis (myristoyl transferase), EC 2.3.1.-
   KDO(2)-lipid IV(A) with laurate + Myristoyl-ACP (n-C14:0ACP) → acyl carrier protein + KDO(2)-lipid (A)  (cytosol)
   MetaNetX MNXR26675

7. heptosyltransferase I (LPS core synthesis), EC 2.4.1.-
   ADP-L-glycero-D-manno-heptose + KDO(2)-lipid (A) → ADP + proton + heptosyl-kdo2-lipidA  (cytosol)
   Genes: SEEE3089_RS42405
   MetaNetX MNXR2941

8. heptosyltransferase II (LPS core synthesis), EC 2.4.1.-
   ADP-L-glycero-D-manno-heptose + heptosyl-kdo2-lipidA → ADP + proton + heptosyl-heptosyl-kdo2-lipidA  (cytosol)
   Genes: SEEE3089_RS42400
   MetaNetX MNXR2942

9. LPS heptose kinase I (LPS core synthesis), EC 2.7.1.166
   ATP + heptosyl-heptosyl-kdo2-lipidA → ADP + proton + phospho-heptosyl-heptosyl-kdo2-lipidA  (cytosol)
   Genes: SEEE3089_RS42450
   MetaNetX MNXR69227

10. heptosyltransferase III (LPS core synthesis), EC 2.4.1.-
   ADP-L-glycero-D-manno-heptose + phospho-heptosyl-heptosyl-kdo2-lipidA → ADP + proton + heptosyl-phospho-heptosyl-heptosyl-kdo2-lipidA  (cytosol)
   Genes: SEEE3089_RS42460
   MetaNetX MNXR83108

11. LPS heptose kinase II (LPS core synthesis), EC 2.7.1.167
   ATP + heptosyl-phospho-heptosyl-heptosyl-kdo2-lipidA → ADP + proton + phospho-heptosyl-phospho-heptosyl-heptosyl-kdo2-lipidA  (cytosol)
   Genes: SEEE3089_RS42425
   MetaNetX MNXR69228

12. 3-deoxy-D-manno-octulosonic acid transferase III (LPS core biosynthesis), EC 2.4.99.12
   CMP-3-deoxy-D-manno-octulosonate + phospho-heptosyl-phospho-heptosyl-heptosyl-kdo2-lipidA → CMP + proton + kdo-phospho-heptosyl-phospho-heptosyl-heptosyl-kdo2-lipidA  (cytosol)
   Genes: SEEE3089_RS42420
   MetaNetX MNXR69478

13. rhamnosyltransferase I (LPS core biosynthesis), EC 2.4.1.-
   dTDP-L-rhamnose + kdo-phospho-heptosyl-phospho-heptosyl-heptosyl-kdo2-lipidA → dTDP + proton + inner core oligosaccharide lipid A (E coli)  (cytosol)
   MetaNetX MNXR94267

14. glucosyltransferase I (LPS core synthesis), EC 2.4.1.-
   inner core oligosaccharide lipid A (E coli) + UDPglucose → glucosyl-inner core oligosaccharide lipid A + proton + UDP  (cytosol)
   Genes: SEEE3089_RS42455
   MetaNetX MNXR94192

15. galactosyltransferase I (LPS core synthesis), EC 2.4.1.-
   glucosyl-inner core oligosaccharide lipid A + UDPglucose → galactosyl-glucosyl-inner core oligosaccharide lipid A + proton + UDP  (cytosol)
   Genes: SEEE3089_RS42440
   MetaNetX MNXR69104

16. glucosyltransferase II (LPS core synthesis), EC 2.4.1.-
   galactosyl-glucosyl-inner core oligosaccharide lipid A + UDPglucose → glucosyl-galactosyl-glucosyl-inner core oligosaccharide lipid A + proton + UDP  (cytosol)
   Genes: SEEE3089_RS48820
   MetaNetX MNXR69158

17. glucosyltransferase III (LPS core synthesis), EC 2.4.1.-
   glucosyl-galactosyl-glucosyl-inner core oligosaccharide lipid A + UDPglucose → glucosyl-glucosyl-galactosyl-glucosyl-inner core oligosaccharide lipid A + proton + UDP  (cytosol)
   MetaNetX MNXR69159

18. heptosyltransferase IV (LPS core synthesis), EC 2.4.1.56
   ADP-L-glycero-D-manno-heptose + glucosyl-glucosyl-galactosyl-glucosyl-inner core oligosaccharide lipid A → ADP + core oligosaccharide lipid A + proton  (cytosol)
   Genes: SEEE3089_RS42415
   MetaNetX MNXR83109

19. 3-deoxy-D-manno-octulosonic acid transferase, EC 2.4.99.12
   CMP-3-deoxy-D-manno-octulosonate + 2,3,23-Tetrakis(beta-hydroxymyristoyl)-D-glucosaminyl-1,6-beta-D-glucosamine 1,4-bisphosphate → CMP + proton + KDO-lipid IV(A)  (cytosol)
   MetaNetX MNXR3619

20. sedoheptulose 7-phosphate isomerase (reversible), EC 5.3.1.-
   Sedoheptulose 7-phosphate ⇌ D-Glycero-D-manno-heptose 7-phosphate  (cytosol)
   MetaNetX MNXR19002

21. D-glycero-D-manno-heptose 7-phosphate kinase, EC 2.7.1.167, 2.7.7.70
   ATP + D-Glycero-D-manno-heptose 7-phosphate → ADP + D-Glycero-D-manno-heptose 1,7-bisphosphate + proton  (cytosol)
   MetaNetX MNXR58824

22. D-glycero-D-manno-heptose 1,7-bisphosphate phosphatase, EC 3.1.3.82, 3.1.3.83
   D-Glycero-D-manno-heptose 1,7-bisphosphate + Water → D-Glycero-D-manno-heptose 1-phosphate + hydrogenphosphate  (cytosol)
   Genes: SEEE3089_RS26755
   MetaNetX MNXR2786

23. D-glycero-D-manno-hepose 1-phosphate adenyltransferase, EC 2.7.1.167, 2.7.7.70
   ATP + D-Glycero-D-manno-heptose 1-phosphate + proton → ADP-D-glycero-D-manno-heptose + Diphosphate  (cytosol)
   MetaNetX MNXR74523

24. ADP-D-glycero-D-manno-heptose epimerase, EC 5.1.3.20
   ADP-D-glycero-D-manno-heptose → ADP-L-glycero-D-manno-heptose  (cytosol)
   Genes: SEEE3089_RS42395
   MetaNetX MNXR74422

25. dTDP-4-dehydrorhamnose reductase, reversible, EC 1.1.1.133
   dTDP-4-dehydro-6-deoxy-L-mannose(2-) + proton + Nicotinamide adenine dinucleotide phosphate - reduced ⇌ dTDP-L-rhamnose + Nicotinamide adenine dinucleotide phosphate  (cytosol)
   Genes: SEEE3089_RS30170
   MetaNetX MNXR69950

26. UDP-3-O-acetylglucosamine deacetylase, EC 3.5.1.108
   Water + UDP-3-O-(3-hydroxytetradecanoyl)-N-acetylglucosamine → Acetate + UDP-3-O-(3-hydroxytetradecanoyl)-D-glucosamine  (cytosol)
   Genes: SEEE3089_RS26165
   MetaNetX MNXR56025

27. UDP-3-O-(3-hydroxymyristoyl)glucosamine acyltransferase, EC 2.3.1.191
   (R)-3-Hydroxytetradecanoyl-[acyl-carrier protein] + UDP-3-O-(3-hydroxytetradecanoyl)-D-glucosamine → acyl carrier protein + proton + UDP-2,3-bis(3-hydroxytetradecanoyl)glucosamine  (cytosol)
   Genes: SEEE3089_RS26645
   MetaNetX MNXR38093

28. Lipid A disaccaride synthase, EC 2.4.1.182
   2,3-Bis(3-hydroxytetradecanoyl)-beta-D-glucosaminyl 1-phosphate + UDP-2,3-bis(3-hydroxytetradecanoyl)glucosamine → proton + Lipid A Disaccharide + UDP  (cytosol)
   Genes: SEEE3089_RS26660
   MetaNetX MNXR55674

29. Tetraacyldisaccharide 4kinase, EC 2.7.1.130
   ATP + Lipid A Disaccharide → ADP + proton + 2,3,23-Tetrakis(beta-hydroxymyristoyl)-D-glucosaminyl-1,6-beta-D-glucosamine 1,4-bisphosphate  (cytosol)
   Genes: SEEE3089_RS25685
   MetaNetX MNXR5010

30. UDP-sugar hydrolase, EC 3.6.1.45
   Water + UDP-2,3-bis(3-hydroxytetradecanoyl)glucosamine → 2 proton + 2,3-Bis(3-hydroxytetradecanoyl)-beta-D-glucosaminyl 1-phosphate + UMP  (cytosol)
   Genes: SEEE3089_RS44890
   MetaNetX MNXR5314

Genes: SEEE3089_RS42395, SEEE3089_RS39005, SEEE3089_RS34400, SEEE3089_RS27840, SEEE3089_RS42440, SEEE3089_RS42455, SEEE3089_RS48820, SEEE3089_RS26755, SEEE3089_RS42450, SEEE3089_RS42425, SEEE3089_RS42405, SEEE3089_RS42400, SEEE3089_RS42460, SEEE3089_RS42415, SEEE3089_RS25670, SEEE3089_RS36960, SEEE3089_RS38325, SEEE3089_RS26660, SEEE3089_RS42420, SEEE3089_RS30170, SEEE3089_RS25685, SEEE3089_RS26645, SEEE3089_RS26165, SEEE3089_RS44890

Subsystem: Lipopolysaccharide biosynthesis